One subsystem of Parabacteroides johnsonii DSM 18315 (cgj-tang/MAMBO_MCMC_run), a genome-scale metabolic model of Parabacteroides johnsonii DSM 18315: 7 reactions and 6 genes.
The model file names no subsystems; reactions are grouped by the subsystem or pathway that their identifiers have in BiGG, VMH, KEGG or MetaCyc, so a group may be only a fragment of its pathway.

- S-Adenosyl-L-homocysteine + H2O -> Adenine + S-Ribosyl-L-homocysteine in the cytosol. S-adenosylhomocysteine nucleosidase (EC 3.2.2.9), no gene assigned.
- O-Acetyl-L-homoserine + Hydrogen sulfide -> acetate + H+ + L-homocysteine in the cytosol. O-acetylhomoserine (thiol)-lyase (EC 2.5.1.49), encoded by 537006.5.peg.3322 or 537006.5.peg.674.
- L-homocysteine + L-serine -> L-cystathionine + H2O in the cytosol. cystathionine beta-synthase (EC 4.2.1.22), no gene assigned.
- L-cystathionine + H2O -> 2-Oxobutanoate + L-cysteine + Ammonium in the cytosol. cystathionine g-lyase (EC 4.4.1.1), no gene assigned.
- L-homoserine + Succinyl-CoA -> CoA + O-Succinyl-L-homoserine in the cytosol. homoserine O-succinyltransferase (EC 2.3.1.46), encoded by 0000000.0.peg.2278.
- Hydrogen sulfide + O-Succinyl-L-homoserine -> H+ + L-homocysteine + Succinate in the cytosol. O-succinylhomoserine lyase (H2S), irreversible (EC 4.2.99.9), encoded by 0000000.0.peg.3322 or 0000000.0.peg.674.
- ATP + H2O + L-methionine -> S-Adenosyl-L-methionine + phosphate + Diphosphate in the cytosol. methionine adenosyltransferase (EC 1.1.1.40), encoded by 0000000.0.peg.2090.

Subsystem: Methionine Metabolism